superpathway of chorismate metabolism in an organism or community that the file does not name
Subsystem of Salmonella_4 (cgj-tang/MAMBO_MCMC_run), a genome-scale metabolic model of an organism or community that the file does not name. It holds 3 reactions and 2 genes.
The model file names no subsystems; reactions are grouped by the subsystem or pathway that their identifiers have in BiGG, VMH, KEGG or MetaCyc, so a group may be only a fragment of its pathway.

reaction | equation | compartment | EC | gene rule | PMID
rxn00299_c0: GTP 7,8-8,9-dihydrolase | H2O + GTP => Formate + H+ + 7,8-Dihydroneopterin 3'-triphosphate | cytosol_0 | 3.5.4.16 | kb|g.1630.peg.323 | -
rxn01093_c0: ATP:2,3-dihydroxybenzoate adenylyltransferase | ATP + H+ + 2,3-Dihydroxybenzoate <=> PPi + (2,3-Dihydroxybenzoyl)adenylate | cytosol_0 | 2.7.7.58 | kb|g.1630.peg.541 | -
rxn08333_c0: 1,4-dihydroxy-2-naphthoate octaprenyltransferase | H+ + 1-4-Dihydroxy-2-naphthoate + Farnesylfarnesylgeraniol => CO2 + PPi + 2-Demethylmenaquinol 8 | cytosol_0 | 2.5.1.74 | unknown gene | -

Genes: kb|g.1630.peg.323, kb|g.1630.peg.541